Glyoxylate and dicarboxylate metabolism in Alistipes sp. An31A & Marseille-P5061 & UBA1813 (metagenomic species pangenome msp_0537)
Subsystem of Gut microbiome atlas model msp_0537, a genome-scale metabolic model of Alistipes sp. An31A & Marseille-P5061 & UBA1813 (metagenomic species pangenome msp_0537). It holds 8 reactions.
The model file names no subsystems; reactions are grouped by the subsystem or pathway that their identifiers have in BiGG, VMH, KEGG or MetaCyc, so a group may be only a fragment of its pathway.

- 2 H2O2 → 2 H2O + O2 in the cytosol. hydrogen-peroxide:hydrogen-peroxide oxidoreductase (EC 1.11.1.6), no gene assigned.
- 4-Hydroxy-2-oxoglutarate → Pyruvate + Glyoxalate in the cytosol. 4-Hydroxy-2-oxoglutarate glyoxylate-lyase (EC 4.1.3.16, 4.1.1.3, 4.1.2.14), no gene assigned.
- NADH + Glyoxalate + H+ → NAD + Glycolate in the cytosol. Glycolate:NAD+ oxidoreductase (EC 1.1.1.26, 1.1.1.29), no gene assigned.
- O2 + Glycolate → H2O2 + Glyoxalate in the cytosol. (S)-2-Hydroxy-acid:oxygen 2-oxidoreductase (EC 1.1.3.15), no gene assigned.
- NAD + Glycine + Tetrahydrofolate ⇌ NADH + CO2 + NH3 + 5-10-Methylenetetrahydrofolate in the cytosol. glycine synthase (EC 2.1.2.10), no gene assigned.
- H2O + NAD + Glycolaldehyde → NADH + 2 H+ + Glycolate in the cytosol. glycolaldehyde:NAD+ oxidoreductase (EC 1.2.1.21), no gene assigned.
- H2O + 2-Phosphoglycolate → Phosphate + H+ + Glycolate in the cytosol. 2-Phosphoglycolate phosphohydrolase (EC 3.1.3.18), no gene assigned.
- Hydroxypyruvate ⇌ Tartronate semialdehyde in the cytosol. Hydroxypyruvate ketol-isomerase (EC 5.3.1.22), no gene assigned.